Geraniol degradation in Klebsiella pneumoniae subsp pneumoniae 1084
Subsystem of AGORA2 Klebsiella pneumoniae subsp pneumoniae 1084, a genome-scale metabolic model of Klebsiella pneumoniae subsp pneumoniae 1084, version 2.01. It holds 3 reactions and 10 genes.
Reactions are grouped by the subsystem they have in other AGORA2 strains.

- Geranyl diphosphate + H2O <=> (3R)-Linalool + Diphosphate in the cytoplasm. geranyl-diphosphate diphosphate-lyase [(3R)-linalool-forming], encoded by WP_002898432.1 or A79E_RS16715.
- H2O + NAD+ + trans-Citral <=> Geranic acid + 2 H+ + NADH in the cytoplasm. geranial:NAD+ oxidoreductase, encoded by WP_002913227.1 or WP_002920570.1 or A79E_RS01635 or WP_014907567.1 or A79E_RS12660.
- 3-Hydroxy-5-methylhex-4-enoyl-CoA + NAD+ <=> 5-Methyl-3-oxo-4-hexenoyl-CoA + H+ + NADH in the cytoplasm. 3-hydroxy-5-methylhex-4-enoyl-CoA:NAD+ oxidoreductase, encoded by A79E_RS07090 or A79E_RS24955 or A79E_RS11260.